Histidine metabolism in Photobacterium sp SKA34
Subsystem of AGORA2 Photobacterium sp SKA34, a genome-scale metabolic model of Photobacterium sp SKA34, version 2.01. It holds 14 reactions and 13 genes.
Reactions are grouped by the subsystem they have in other AGORA2 strains.

1. ATP phosphoribosyltransferase (ATPPRT), EC 2.4.2.17
   ATP + 5-Phospho-alpha-D-ribose 1-diphosphate → Diphosphate + 1-(5-Phosphoribosyl)-ATP  (cytoplasm)
   Genes: Photobacterium_sp_SKA34__.RAST.CDS.1155

2. phosphoribosyl-ATP pyrophosphatase (PRATPP), EC 3.6.1.31
   H2O + 1-(5-Phosphoribosyl)-ATP → H+ + Diphosphate + 1-(5-Phosphoribosyl)-AMP  (cytoplasm)
   Genes: Photobacterium_sp_SKA34__.RAST.CDS.1162 and Photobacterium_sp_SKA34__.RAST.CDS.1162

3. phosphoribosyl-AMP cyclohydrolase (PRAMPC), EC 3.5.4.19
   H2O + 1-(5-Phosphoribosyl)-AMP → 1-(5-Phosphoribosyl)-5-[(5-phosphoribosylamino)methylideneamino]imidazole-4-carboxamide  (cytoplasm)
   Genes: Photobacterium_sp_SKA34__.RAST.CDS.1162 and Photobacterium_sp_SKA34__.RAST.CDS.1162

4. 1-(5-phosphoribosyl)-5-[(5-phosphoribosylamino)methylideneamino)imidazole-4-carboxamide isomerase (PRMICI), EC 5.3.1.16
   1-(5-Phosphoribosyl)-5-[(5-phosphoribosylamino)methylideneamino]imidazole-4-carboxamide ⇌ 5-[(5-phospho-1-deoxyribulos-1-ylamino)methylideneamino]-1-(5-phosphoribosyl)imidazole-4-carboxamide  (cytoplasm)
   Genes: Photobacterium_sp_SKA34__.RAST.CDS.1160

5. Imidazole-glycerol-3-phosphate synthase (IG3PS), EC 2.4.2.-
   L-glutamine + 5-[(5-phospho-1-deoxyribulos-1-ylamino)methylideneamino]-1-(5-phosphoribosyl)imidazole-4-carboxamide → 5-Amino-1-(5-Phospho-D-ribosyl)imidazole-4-carboxamide + D-erythro-1-(Imidazol-4-yl)glycerol 3-phosphate + L-glutamate + H+  (cytoplasm)
   Genes: Photobacterium_sp_SKA34__.RAST.CDS.1159 and Photobacterium_sp_SKA34__.RAST.CDS.1161

6. imidazoleglycerol-phosphate dehydratase (IGPDH), EC 4.2.1.19
   D-erythro-1-(Imidazol-4-yl)glycerol 3-phosphate → H2O + 3-(Imidazol-4-yl)-2-oxopropyl phosphate  (cytoplasm)
   Genes: Photobacterium_sp_SKA34__.RAST.CDS.1158

7. Histidinol-phosphate aminotransferase (EC 2.6.1.9) (HSTPTr)
   2-Oxoglutarate + L-Histidinol phosphate ⇌ L-glutamate + 3-(Imidazol-4-yl)-2-oxopropyl phosphate  (cytoplasm)
   Genes: unknown gene and Photobacterium_sp_SKA34__.RAST.CDS.1157

8. histidinol-phosphatase (HISTP), EC 3.1.3.15
   H2O + L-Histidinol phosphate → L-Histidinol + phosphate  (cytoplasm)
   Genes: Photobacterium_sp_SKA34__.RAST.CDS.1158

9. L-histidinol:NAD+ oxidoreductase (HISTDOX)
   L-Histidinol + NAD+ ⇌ H+ + L-Histidinal + NADH  (cytoplasm)
   Genes: Photobacterium_sp_SKA34__.RAST.CDS.1156

10. L-histidinal:NAD+ oxidoreductase (HISTLOX)
   H2O + L-Histidinal + NAD+ → 2 H+ + L-histidine + NADH  (cytoplasm)
   Genes: Photobacterium_sp_SKA34__.RAST.CDS.1156

11. Histidase (HISD), EC 4.3.1.3
   L-histidine → Ammonium + Urocanate  (cytoplasm)
   Genes: Photobacterium_sp_SKA34__.RAST.CDS.3825

12. Urocanase (URCN), EC 4.2.1.49
   H2O + Urocanate → 4-Imidazolone-5-propanoate  (cytoplasm)
   Genes: Photobacterium_sp_SKA34__.RAST.CDS.3826

13. Imidazolonepropionase (IZPN), EC 3.5.2.7
   4-Imidazolone-5-propanoate + H2O → N-Formimidoyl-L-glutamate + H+  (cytoplasm)
   Genes: Photobacterium_sp_SKA34__.RAST.CDS.3828

14. formimidoylglutamase (FGLU), EC 3.5.3.8
   N-Formimidoyl-L-glutamate + H2O + H+ → Formamide + L-glutamate  (cytoplasm)
   Genes: Photobacterium_sp_SKA34__.RAST.CDS.3855 or Photobacterium_sp_SKA34__.RAST.CDS.3827

Genes: Photobacterium_sp_SKA34__.RAST.CDS.1155, Photobacterium_sp_SKA34__.RAST.CDS.3855, Photobacterium_sp_SKA34__.RAST.CDS.3827, Photobacterium_sp_SKA34__.RAST.CDS.3825, Photobacterium_sp_SKA34__.RAST.CDS.1156, Photobacterium_sp_SKA34__.RAST.CDS.1158, Photobacterium_sp_SKA34__.RAST.CDS.1157, Photobacterium_sp_SKA34__.RAST.CDS.1159, Photobacterium_sp_SKA34__.RAST.CDS.1161, Photobacterium_sp_SKA34__.RAST.CDS.3828, Photobacterium_sp_SKA34__.RAST.CDS.1162, Photobacterium_sp_SKA34__.RAST.CDS.1160, Photobacterium_sp_SKA34__.RAST.CDS.3826